Cationic antimicrobial peptide (CAMP) resistance - Mycobacterium canettii CIPT 140060008
KEGG pathway mcq01503
Organism: Mycobacterium canettii CIPT 140060008 (Prokaryotes > Bacteria > Actinomycetota > Mycobacterium)
Projected from a reference pathway through KEGG orthologs, so not all of it need apply to this organism.
Class: Human Diseases > Drug resistance: antimicrobial

## Genes
* BN44_120116: Conserved protein of unknown function [K01448; EC 3.5.1.28]
* BN44_120351: Putative hydrolase [K01448; EC 3.5.1.28]
* htrA (BN44_11367): Putative serine protease HtrA (DegP protein) [K04771; EC 3.4.21.107]
* ppiA (BN44_10015): Putative peptidyl-prolyl cis-trans isomerase A [K03767; EC 5.2.1.8]
